Peptide metabolism in Staphylococcus aureus subsp aureus Mu50
Subsystem of AGORA2 Staphylococcus aureus subsp aureus Mu50, a genome-scale metabolic model of Staphylococcus aureus subsp aureus Mu50, version 2.01. It holds 18 reactions and 3 genes.

1. Hydrolysis of L-alanyl-L-aspartate, EC 3.4.11.23
   L-alanyl-L-aspartate + H2O <-> L-alanine + L-aspartate  (cytosol)
   Genes: SAV_RS10330 or SAV_RS05125 or SAV_RS08245

2. Hydrolysis of L-alanyl-L-glutamine, EC 3.4.11.23
   L-alanyl-L-glutamine + H2O <-> L-alanine + L-glutamine  (cytosol)
   Genes: SAV_RS10330 or SAV_RS05125 or SAV_RS08245

3. Hydrolysis of L-alanyl-L-glutamate, EC 3.4.11.23
   L-alanyl-L-glutamate + H2O <-> L-alanine + L-glutamate  (cytosol)
   Genes: SAV_RS10330 or SAV_RS05125 or SAV_RS08245

4. Hydrolysis of L-alanylglycine, EC 3.4.11.23
   L-alanylglycine + H2O <-> L-alanine + Glycine  (cytosol)
   Genes: SAV_RS10330 or SAV_RS05125 or SAV_RS08245

5. Hydrolysis of L-alanyl-L-histidine, EC 3.4.11.23
   L-alanyl-L-histidine + H2O <-> L-alanine + L-histidine  (cytosol)
   Genes: SAV_RS10330 or SAV_RS05125 or SAV_RS08245

6. Hydrolysis of L-alanyl-L-leucine, EC 3.4.11.23
   L-alanyl-L-leucine + H2O <-> L-alanine + L-leucine  (cytosol)
   Genes: SAV_RS10330 or SAV_RS05125 or SAV_RS08245

7. Hydrolysis of L-alanyl-L-threonine, EC 3.4.11.23
   L-alanyl-L-threonine + H2O <-> L-alanine + L-threonine  (cytosol)
   Genes: SAV_RS10330 or SAV_RS05125 or SAV_RS08245

8. Hydrolysis of L-methionyl-L-alanine, EC 3.4.11.23
   H2O + L-methionyl-L-alanine <-> L-alanine + L-methionine  (cytosol)
   Genes: SAV_RS10330 or SAV_RS05125 or SAV_RS08245

9. Hydrolysis of Glycyl-L-methionine, EC 3.4.11.23
   Glycyl-L-methionine + H2O <-> Glycine + L-methionine  (cytosol)
   Genes: SAV_RS10330 or SAV_RS05125 or SAV_RS08245

10. Hydrolysis of Glycyl-L-asparagine, EC 3.4.11.23
   Glycyl-L-asparagine + H2O <-> L-asparagine + Glycine  (cytosol)
   Genes: SAV_RS10330 or SAV_RS05125 or SAV_RS08245

11. Hydrolysis of Glycyl-L-aspartate, EC 3.4.11.23
   Glycyl-L-aspartate + H2O <-> L-aspartate + Glycine  (cytosol)
   Genes: SAV_RS10330 or SAV_RS05125 or SAV_RS08245

12. Hydrolysis of Glycyl-L-glutamine, EC 3.4.11.23
   Glycyl-L-glutamine + H2O <-> L-glutamine + Glycine  (cytosol)
   Genes: SAV_RS10330 or SAV_RS05125 or SAV_RS08245

13. Hydrolysis of Glycyl-L-glutamate, EC 3.4.11.23
   Glycyl-L-glutamate + H2O <-> L-glutamate + Glycine  (cytosol)
   Genes: SAV_RS10330 or SAV_RS05125 or SAV_RS08245

14. Hydrolysis of Glycylleucine, EC 3.4.11.2
   Glycylleucine + H2O <-> Glycine + L-leucine  (cytosol)
   Genes: SAV_RS10330 or SAV_RS05125 or SAV_RS08245

15. Hydrolysis of Glycylphenylalanine, EC 3.4.11.2
   Glycylphenylalanine + H2O <-> Glycine + L-phenylalanine  (cytosol)
   Genes: SAV_RS10330 or SAV_RS05125 or SAV_RS08245

16. Hydrolysis of Prolylglycine, EC 3.4.13.18
   Glycylproline + H2O <-> Glycine + L-proline  (cytosol)
   Genes: SAV_RS10330 or SAV_RS05125 or SAV_RS08245

17. Hydrolysis of Glycyl-L-tyrosine, EC 3.4.11.23
   Glycyl-L-tyrosine + H2O <-> Glycine + L-tyrosine  (cytosol)
   Genes: SAV_RS10330 or SAV_RS05125 or SAV_RS08245

18. Gly-Cys aminopeptidase
   Gly-Cys + H2O -> L-cysteine + Glycine  (cytosol)
   Genes: SAV_RS10330 or SAV_RS05125 or SAV_RS08245

Genes: SAV_RS10330, SAV_RS05125, SAV_RS08245